Amino sugar and nucleotide sugar metabolism in Variovorax paradoxus (strain EPS)
Subsystem of Path2Models BMID000000141988, a genome-scale metabolic model of Variovorax paradoxus (strain EPS). It holds 33 reactions and 51 genes.
The model assigns no subsystems; reactions are grouped by the KEGG pathway of their KEGG reaction, so a group may be only a fragment of its pathway. Arrows are two-way because the pipeline did not curate directions.

1. GDP-L-fucose:NADP+ 4-oxidoreductase (3,5-epimerizing), EC 1.1.1.271
   H(+) + GDP-4-dehydro-6-deoxy-alpha-D-mannose(2-) + NADPH ⇌ GDP-beta-L-fucose(2-) + NADP(+)  (intracellular)
   Genes: Varpa_2881

2. UDP-N-acetylmuramate:NADP+ oxidoreductase, EC 1.1.1.158
   H(+) + UDP-N-acetyl-3-O-(1-carboxylatovinyl)-alpha-D-glucosamine + NADPH ⇌ NADP(+) + UDP-N-acetyl-alpha-D-muramate  (intracellular)
   Genes: Varpa_4362 or MetaCyc_GHGJ_4404_MONOMER

3. CDP-4-dehydro-3,6-dideoxy-D-glucose:NADP+ 3-oxydoreductase, EC 1.17.1.1
   H(+) + CDP-4-dehydro-6-deoxy-D-glucose(2-) + NADPH ⇌ CDP-4-dehydro-3,6-dideoxy-D-glucose(2-) + H2O + NADP(+)  (intracellular)
   Genes: Varpa_1394

4. CDP-4-dehydro-3,6-dideoxy-D-glucose:NAD+ 3-oxydoreductase, EC 1.17.1.1
   H(+) + NADH(2-) + CDP-4-dehydro-6-deoxy-D-glucose(2-) ⇌ CDP-4-dehydro-3,6-dideoxy-D-glucose(2-) + H2O + NAD(+)  (intracellular)
   Genes: Varpa_1394

5. UDP-glucose:NAD+ 6-oxidoreductase, EC 1.1.1.22
   H2O + UDP-D-glucose(2-) + 2 NAD(+) ⇌ 3 H(+) + 2 NADH(2-) + UDP-alpha-D-glucuronate(3-)  (intracellular)
   Genes: Varpa_3050 or Varpa_5657 or MetaCyc_GHGJ_3077_MONOMER or MetaCyc_GHGJ_5721_MONOMER

6. UDP-N-acetylmuramate:NADP+ oxidoreductase, EC 1.1.1.158
   H(+) + NADH(2-) + UDP-N-acetyl-3-O-(1-carboxylatovinyl)-alpha-D-glucosamine ⇌ UDP-N-acetyl-alpha-D-muramate + NAD(+)  (intracellular)
   Genes: Varpa_4362

7. R06894, EC 1.1.1.-
   H2O + 2 NAD(+) + UDP-N-acetyl-alpha-D-galactosamine ⇌ 2 H(+) + H(+) + 2 NADH(2-) + UDP-N-2-acetamido-2-deoxy-alpha-D-glucuronate  (intracellular)
   Genes: Varpa_4689

8. UDP-N-acetyl-2-amino-2-deoxy-alpha-D-glucuronate:NAD+ 3-oxidoreductase, EC 1.1.1.-, 1.1.1.335
   H(+) + NADH(2-) + UDP-2-acetamido-2-deoxy-alpha-D-ribo-hex-3-uluronate ⇌ UDP-N-2-acetamido-2-deoxy-alpha-D-glucuronate + NAD(+)  (intracellular)
   Genes: Varpa_4688

9. GDP-mannose 4,6-hydro-lyase (GDP-4-dehydro-6-deoxy-D-mannose-forming), EC 4.2.1.47
   H2O + GDP-4-dehydro-6-deoxy-alpha-D-mannose(2-) ⇌ GDP-alpha-D-mannose  (intracellular)
   Genes: Varpa_2869 or MetaCyc_GHGJ_2896_MONOMER

10. GTP:alpha-D-mannose-1-phosphate guanylyltransferase, EC 2.7.7.13
   H(+) + GTP + alpha-D-mannose 1-phosphate(2-) ⇌ diphosphate(3-) + GDP-alpha-D-mannose  (intracellular)
   Genes: Varpa_2870 or MetaCyc_GHGJ_2897_MONOMER

11. GDP:D-mannose-1-phosphate guanylyltransferase, EC 2.7.7.22
   H(+) + GDP-alpha-D-mannose + phosphate ⇌ H(+) + GDP(2-) + alpha-D-mannose 1-phosphate(2-)  (intracellular)
   Genes: Varpa_2870

12. D-mannose 6-phosphate 1,6-phosphomutase, EC 5.4.2.8
   alpha-D-mannose 1-phosphate(2-) ⇌ D-mannopyranose 6-phosphate(2-)  (intracellular)
   Genes: Varpa_4301

13. D-mannose-6-phosphate aldose-ketose-isomerase, EC 5.3.1.8
   beta-D-fructofuranose 6-phosphate(2-) ⇌ D-mannopyranose 6-phosphate(2-)  (intracellular)
   Genes: Varpa_2870

14. UTP:alpha-D-glucose-1-phosphate uridylyltransferase, EC 2.7.7.9
   H(+) + diphosphate(3-) + UDP-D-glucose(2-) ⇌ H(+) + UTP (3-) + alpha-D-glucose 1-phosphate(2-)  (intracellular)
   Genes: Varpa_1400 or MetaCyc_GHGJ_1414_MONOMER

15. alpha-D-Glucose 1-phosphate 1,6-phosphomutase, EC 5.4.2.10, 5.4.2.2, 5.4.2.5, 5.4.2.6, 5.4.2.8
   alpha-D-glucose 6-phosphate(2-) ⇌ alpha-D-glucose 1-phosphate(2-)  (intracellular)
   Genes: Varpa_3215 or MetaCyc_GHGJ_3242_MONOMER or MetaCyc_GHGJ_4340_MONOMER

16. ATP:alpha-D-glucose-1-phosphate adenylyltransferase, EC 2.7.7.27
   H(+) + ATP + alpha-D-glucose 1-phosphate(2-) ⇌ diphosphate(3-) + ADP-D-glucose  (intracellular)
   Genes: Varpa_0440 or MetaCyc_GHGJ_446_MONOMER

17. UTP:N-acetyl-alpha-D-glucosamine-1-phosphate uridylyltransferase, EC 2.7.7.23
   H(+) + diphosphate(3-) + UDP-N-acetyl-alpha-D-glucosamine(2-) ⇌ H(+) + UTP (3-) + N-acetyl-alpha-D-glucosamine 1-phosphate(2-)  (intracellular)
   Genes: Varpa_1066 or MetaCyc_GHGJ_1078_MONOMER

18. Acetyl-CoA:D-glucosamine-1-phosphate N-acetyltransferase, EC 2.3.1.157
   H(+) + CoA + N-acetyl-alpha-D-glucosamine 1-phosphate(2-) ⇌ acetyl-CoA(4-) + alpha-D-glucosamine 1-phosphate(1-)  (intracellular)
   Genes: Varpa_1066 or MetaCyc_GHGJ_1078_MONOMER

19. acetyl-CoA:UDP-2-acetamido-3-amino-2,3-dideoxy-alpha-D-glucuronate 3-N-acetyltransferase, EC 2.3.1.201, 2.3.1.-
   H(+) + CoA + UDP-2,3-diacetamido-2,3-dideoxy-alpha-D-glucuronate ⇌ acetyl-CoA(4-) + UDP-2-acetamido-3-amino-2,3-dideoxy-alpha-D-glucuronate  (intracellular)
   Genes: Varpa_4687

20. UDP-2-acetamido-3-amino-2,3-dideoxy-alpha-D-glucuronate:2-oxoglutarate aminotransferase, EC 2.6.1.-, 2.6.1.98
   2-oxoglutarate + UDP-2-acetamido-3-amino-2,3-dideoxy-alpha-D-glucuronate ⇌ UDP-2-acetamido-2-deoxy-alpha-D-ribo-hex-3-uluronate + L-glutamate  (intracellular)
   Genes: Varpa_4686

21. L-glutamine:D-fructose-6-phosphate isomerase (deaminating), EC 2.6.1.16
   L-glutamine zwitterion + beta-D-fructofuranose 6-phosphate(2-) ⇌ 2-ammonio-2-deoxy-D-glucopyranose 6-phosphate(1-) + L-glutamate  (intracellular)
   Genes: Varpa_1068 or Varpa_0304 or MetaCyc_GHGJ_1080_MONOMER

22. D-Glucosamine 1-phosphate 1,6-phosphomutase, EC 5.4.2.10, 5.4.2.2
   alpha-D-glucosamine 1-phosphate(1-) ⇌ 2-ammonio-2-deoxy-D-glucopyranose 6-phosphate(1-)  (intracellular)
   Genes: Varpa_3301 or MetaCyc_GHGJ_3328_MONOMER

23. D-glucosamine-6-phosphate aminohydrolase (ketol isomerizing), EC 3.5.99.6
   H2O + 2-ammonio-2-deoxy-D-glucopyranose 6-phosphate(1-) ⇌ NH4(+) + beta-D-fructofuranose 6-phosphate(2-)  (intracellular)
   Genes: Varpa_0304 or Varpa_1068

24. alpha-D-Glucose 6-phosphate ketol-isomerase, EC 5.3.1.9
   beta-D-fructofuranose 6-phosphate(2-) ⇌ alpha-D-glucose 6-phosphate(2-)  (intracellular)
   Genes: Varpa_1187 or MetaCyc_GHGJ_1199_MONOMER

25. ATP:alpha-D-glucose 6-phosphotransferase, EC 2.7.1.1, 2.7.1.2
   H(+) + alpha-D-glucose 6-phosphate(2-) + ADP ⇌ ATP + alpha-D-glucose  (intracellular)
   Genes: Varpa_1046

26. Polyphosphate:D-glucose 6-phosphotransferase, EC 2.7.1.63
   an oligophosphate + alpha-D-glucose ⇌ an oligophosphate + alpha-D-glucose 6-phosphate(2-)  (intracellular)
   Genes: Varpa_1046

27. ATP:D-fructose 6-phosphotransferase, EC 2.7.1.1, 2.7.1.4
   H(+) + ADP + beta-D-fructofuranose 6-phosphate(2-) ⇌ beta-D-fructofuranose + ATP  (intracellular)
   Genes: Varpa_1198

28. UDP-glucose:alpha-D-galactose-1-phosphate uridylyltransferase, EC 2.7.7.12
   alpha-D-galactose 1-phosphate(2-) + UDP-D-glucose(2-) ⇌ alpha-D-glucose 1-phosphate(2-) + UDP-alpha-D-galactose  (intracellular)

29. UDP-glucose 4-epimerase, EC 5.1.3.2
   UDP-D-glucose(2-) ⇌ UDP-alpha-D-galactose  (intracellular)
   Genes: Varpa_0779 or Varpa_2874 or Varpa_3054 or Varpa_4062 or Varpa_4681 or MetaCyc_GHGJ_790_MONOMER or MetaCyc_GHGJ_2901_MONOMER or MetaCyc_GHGJ_3070_MONOMER or MetaCyc_GHGJ_4731_MONOMER

30. Phosphoenolpyruvate:UDP-N-acetyl-D-glucosamine 1-carboxyvinyl-transferase, EC 2.5.1.7
   UDP-N-acetyl-alpha-D-glucosamine(2-) + phosphoenolpyruvate ⇌ UDP-N-acetyl-3-O-(1-carboxylatovinyl)-alpha-D-glucosamine + phosphate  (intracellular)
   Genes: Varpa_1249 or Varpa_2324 or MetaCyc_GHGJ_1261_MONOMER

31. CDP-3,6-dideoxy-D-glucose 2-epimerase, EC 5.1.3.10
   CDP-3,6-dideoxy-D-mannose(2-) ⇌ CDP-3,6-dideoxy-D-glucose(2-)  (intracellular)
   Genes: Varpa_3055

32. chitobiose N-acetylglucosaminohydrolase, EC 3.2.1.52
   N,N'-diacetylchitobiose + H2O ⇌ 2 N-acetyl-D-glucosamine  (intracellular)
   Genes: Varpa_0025 or Varpa_1548

33. Chitin amidohydrolase, EC 3.5.1.41
   H2O + chitin ⇌ acetate + chitosan  (intracellular)
   Genes: MetaCyc_GHGJ_4590_MONOMER